4 hydroxyphenylacetate catabolism in Paenibacillus antibioticophila GD11
Subsystem of EMBL GEMs Paenibacillus antibioticophila GD11, a genome-scale metabolic model of Paenibacillus antibioticophila GD11. It holds 6 reactions and 1 gene.
The model file names no subsystems; reactions are grouped by the subsystem or pathway that their identifiers have in BiGG, VMH, KEGG or MetaCyc, so a group may be only a fragment of its pathway.

- H2O + 2-Hydroxyhepta-2-4-dienedioate -> 4-Hydroxy-2-ketopimelate in the cytosol. 2hh24dd hydratase, no gene assigned.
- 4-Hydroxy-2-ketopimelate -> Pyruvate + Succinic semialdehyde in the cytosol. 4h2kpi Lyase (EC 4.1.2.52), no gene assigned.
- FADH2 + O2 + 4-Hydroxyphenylacetate -> FAD + H2O + 3-4-Dihydroxyphenylacetate in the cytosol. 4 hydroxyphenylacetate 3 monooxygenase FADH2 (EC 1.14.14.9), no gene assigned.
- O2 + 3-4-Dihydroxyphenylacetate -> H+ + 2-Hydroxy-5-carboxymethylmuconate-Semialdehyde in the cytosol. 3 4 dihydroxyphenylacetate 2 3 dioxygenase (EC 1.13.11.15), no gene assigned.
- H2O + NAD+ + 2-Hydroxy-5-carboxymethylmuconate-Semialdehyde -> 2 H+ + NADH + 5-Carboxymethyl-2-hydroxymuconate in the cytosol. 4 carboxy 2 hydroxymuconate 6 semialdehyde dehydrogenase (EC 1.2.1.60), no gene assigned.
- 5-Carboxymethyl-2-hydroxymuconate -> 5-Carboxy-2-oxohept-3-enedioate in the cytosol. 5 carboxymethyl 2 hydroxymuconate delta isomerase (EC 5.3.3.10), encoded by WP_044481100.1.